OptFlux repository model iYO844: Nucleotides and nucleic acids
Organism: an organism that the file does not name
123 reactions and 68 genes.

1. 2 3 cyclic nucleotide 2 phosphodiesterase 2 3 cyclc AMP, EC 3.1.4.16
   2 3 Cyclic AMP + H2O <-> 3 AMP + H  (cytosol)
   Genes: BG12930

2. 3 nucleotidase 3 AMP, EC 3.1.3.6
   3 AMP + H2O <-> Adenosine + Phosphate  (cytosol)
   Genes: BG12930

3. adenosine kinase, EC 2.7.1.20
   Adenosine + ATP -> ADP + AMP + H  (cytosol)
   Genes: BG10078

4. purine nucleoside phosphorylase Adenosine, EC 2.4.2.1
   Adenosine + Phosphate <-> Adenine + alpha D Ribose 1 phosphate  (cytosol)
   Genes: BG11330 or BG12581

5. adenine deaminase, EC 3.5.4.2
   Adenine + H + H2O -> Hypoxanthine + Ammonium  (cytosol)
   Genes: BG11044

6. hypoxanthine phosphoribosyltransferase Hypoxanthine, EC 2.4.2.8
   Hypoxanthine + 5 Phospho alpha D ribose 1 diphosphate <-> IMP + Diphosphate  (cytosol)
   Genes: BG10131

7. adenylosuccinate synthetase, EC 6.3.4.4
   L Aspartate + GTP + IMP -> N6 1 2 Dicarboxyethyl AMP + GDP + 2 H + Phosphate  (cytosol)
   Genes: BG10002

8. adenylsuccinate lyase, EC 4.3.2.2
   N6 1 2 Dicarboxyethyl AMP <-> AMP + Fumarate  (cytosol)
   Genes: BG10702

9. adenylosuccinate lyase, EC 4.3.2.2
   S 2 5 Amino 1 5 phospho D ribosyl imidazole 4 carboxamidosuccinate <-> 5 Amino 1 5 Phospho D ribosyl imidazole 4 carboxamide + Fumarate  (cytosol)
   Genes: BG10702

10. phosphoribosylaminoimidazolecarboxamide formyltransferase, EC 2.1.2.3
   10 Formyltetrahydrofolate + 5 Amino 1 5 Phospho D ribosyl imidazole 4 carboxamide <-> 5 Formamido 1 5 phospho D ribosyl imidazole 4 carboxamide + 5 6 7 8 Tetrahydrofolate  (cytosol)
   Genes: BG10710

11. IMP cyclohydrolase, EC 3.5.4.10
   5 Formamido 1 5 phospho D ribosyl imidazole 4 carboxamide -> H2O + IMP  (cytosol)
   Genes: BG10710

12. IMP dehydrogenase, EC 1.1.1.205
   H2O + IMP + NAD+ -> H + Nicotinamide adenine dinucleotide reduced + Xanthosine 5 phosphate  (cytosol)
   Genes: BG10073

13. GMP synthase glutamine hydrolysing, EC 6.3.5.2
   ATP + L Glutamine + H2O + Xanthosine 5 phosphate -> AMP + L Glutamate + GMP + 2 H + Diphosphate  (cytosol)
   Genes: BG10647

14. guanylate kinase GMPATP, EC 2.7.4.8
   ATP + GMP <-> ADP + GDP  (cytosol)
   Genes: BG13386

15. guanylate kinase GMPdATP, EC 2.7.4.8
   dATP + GMP <-> dADP + GDP  (cytosol)
   Genes: BG13386

16. deoxyadenylate kinase, EC 2.7.4.11
   ATP + dAMP <-> ADP + dADP  (cytosol)
   Genes: BG10446

17. nucleoside diphosphate kinase ATPdADP, EC 2.7.4.6
   ATP + dADP <-> ADP + dATP  (cytosol)
   Genes: BG10282

18. NAD kinase dATP, EC 2.7.1.23
   dATP + NAD+ -> dADP + H + NADP+  (cytosol)
   Genes: BG13143

19. GMP reductase, EC 1.7.1.7
   GMP + 2 H + Nicotinamide adenine dinucleotide phosphate reduced -> IMP + NADP+ + Ammonium  (cytosol)
   Genes: BG12392

20. guanine phosphoribosyltransferase, EC 2.4.2.8
   Guanine + 5 Phospho alpha D ribose 1 diphosphate <-> GMP + Diphosphate  (cytosol)
   Genes: BG10131

21. 5 nucleotidase GMP, EC 3.1.3.5
   GMP + H2O -> Guanosine + Phosphate  (cytosol)
   Genes: BG12930

22. 3 nucleotidase guanosine 3 phosphate, EC 3.1.3.6
   Guanosine 3 phosphate + H2O <-> Guanosine + Phosphate  (cytosol)
   Genes: BG12930

23. purine nucleoside phosphorylase Guanosine, EC 2.4.2.1
   Guanosine + Phosphate <-> Guanine + alpha D Ribose 1 phosphate  (cytosol)
   Genes: BG11330 or BG12581

24. guanine deaminase, EC 3.5.4.3
   Guanine + H + H2O -> Ammonium + Xanthine  (cytosol)
   Genes: BG13240

25. purine nucleoside phosphorylase Xanthosine, EC 2.4.2.1
   Phosphate + Xanthosine <-> alpha D Ribose 1 phosphate + Xanthine  (cytosol)
   Genes: BG11330 or BG12581

26. phosphopentomutase, EC 5.4.2.7
   alpha D Ribose 1 phosphate <-> alpha D Ribose 5 phosphate  (cytosol)
   Genes: BG11331

27. phosphoribosylpyrophosphate synthetase, EC 2.7.6.1
   ATP + alpha D Ribose 5 phosphate <-> AMP + H + 5 Phospho alpha D ribose 1 diphosphate  (cytosol)
   Genes: BG10114

28. adenine phosphoribosyltransferase, EC 2.4.2.7
   Adenine + 5 Phospho alpha D ribose 1 diphosphate -> AMP + Diphosphate  (cytosol)
   Genes: BG12568

29. glutamine phosphoribosyldiphosphate amidotransferase, EC 2.4.2.14
   L Glutamine + H2O + 5 Phospho alpha D ribose 1 diphosphate -> L Glutamate + Diphosphate + 5 Phospho beta D ribosylamine  (cytosol)
   Genes: BG10707

30. phosphoribosylglycinamide synthetase, EC 6.3.4.13
   ATP + Glycine + 5 Phospho beta D ribosylamine -> ADP + N1 5 Phospho D ribosyl glycinamide + H + Phosphate  (cytosol)
   Genes: BG10711

31. phosphoribosylglycinamide formyltransferase irreversible, EC 2.1.2.2
   10 Formyltetrahydrofolate + N1 5 Phospho D ribosyl glycinamide -> N2 Formyl N1 5 phospho D ribosyl glycinamide + H + 5 6 7 8 Tetrahydrofolate  (cytosol)
   Genes: BG10709

32. phosphoribosylformylglycinamidine synthase, EC 6.3.5.3
   ATP + N2 Formyl N1 5 phospho D ribosyl glycinamide + L Glutamine + H2O -> ADP + 2 Formamido N1 5 phospho D ribosyl acetamidine + L Glutamate + 2 H + Phosphate  (cytosol)
   Genes: BG10705 and BG10706 and BG10704

33. phosphoribosylaminoimidazole synthetase, EC 6.3.3.1
   ATP + 2 Formamido N1 5 phospho D ribosyl acetamidine -> ADP + 5 amino 1 5 phospho D ribosyl imidazole + H + Phosphate  (cytosol)
   Genes: BG10708

34. phosphoribosylaminoimidazole carboxylase ATP dependent
   5 amino 1 5 phospho D ribosyl imidazole + ATP + CO2 + H2O -> 5 amino 1 5 phospho D ribosyl imidazole 4 carboxylate + ADP + 2 H + Phosphate  (cytosol)
   Genes: BG10700 and BG10701

35. phosphoribosylaminoimidazolesuccinocarboxamide synthase, EC 6.3.2.6
   5 amino 1 5 phospho D ribosyl imidazole 4 carboxylate + L Aspartate + ATP <-> S 2 5 Amino 1 5 phospho D ribosyl imidazole 4 carboxamidosuccinate + ADP + H + Phosphate  (cytosol)
   Genes: BG10703

36. Phosphoribosylglycinamide formyltransferase 2, EC 2.1.2, 2.1.2.-
   ATP + Formate + N1 5 Phospho D ribosyl glycinamide -> ADP + N2 Formyl N1 5 phospho D ribosyl glycinamide + H + Phosphate  (cytosol)
   Genes: BG10924

37. orotate phosphoribosyltransferase, EC 2.4.2.10
   Orotidine 5 phosphate + Diphosphate <-> Orotate + 5 Phospho alpha D ribose 1 diphosphate  (cytosol)
   Genes: BG10720

38. dihydoorotic acid dehydrogenase, EC 1.3.3.1
   S Dihydroorotate + O2 <-> Hydrogen peroxide + Orotate  (cytosol)
   Genes: BG10717 and BG10718

39. uracil phosphoribosyltransferase, EC 2.4.2.9
   5 Phospho alpha D ribose 1 diphosphate + Uracil -> Diphosphate + UMP  (cytosol)
   Genes: BG10945

40. 5 nucleotidase UMP, EC 3.1.3.5
   H2O + UMP -> Phosphate + Uridine  (cytosol)
   Genes: BG12930

41. 3 nucleotidase 3 UMP, EC 3.1.3.6
   3 UMP + H2O <-> Phosphate + Uridine  (cytosol)
   Genes: BG12930

42. pyrimidine nucleoside phosphorylase uracil, EC 2.4.2.2
   Phosphate + Uridine <-> alpha D Ribose 1 phosphate + Uracil  (cytosol)
   Genes: BG10985

43. purine nucleoside phosphorylase Inosine, EC 2.4.2.1
   Inosine + Phosphate <-> Hypoxanthine + alpha D Ribose 1 phosphate  (cytosol)
   Genes: BG11330 or BG12581

44. purine nucleoside phosphorylase Deoxyinosine, EC 2.4.2.1
   Deoxyinosine + Phosphate <-> 2 Deoxy D ribose 1 phosphate + Hypoxanthine  (cytosol)
   Genes: BG12581 or BG11330

45. purine nucleoside phosphatase deoxyuridine, EC 2.4.2.2
   Deoxyuridine + Phosphate <-> 2 Deoxy D ribose 1 phosphate + Uracil  (cytosol)
   Genes: BG10985

46. phosphopentomutase deoxyribose, EC 5.4.2.7
   2 Deoxy D ribose 1 phosphate <-> 2 Deoxy D ribose 5 phosphate  (cytosol)
   Genes: BG11331

47. Deoxyribose phosphate aldolase, EC 4.1.2.4
   2 Deoxy D ribose 5 phosphate <-> Acetaldehyde + Glyceraldehyde 3 phosphate  (cytosol)
   Genes: BG10983

48. purine nucleoside phosphorylase Deoxyadenosine, EC 2.4.2.1
   Deoxyadenosine + Phosphate <-> 2 Deoxy D ribose 1 phosphate + Adenine  (cytosol)
   Genes: BG12581 or BG11330

49. purine nucleoside phosphorylase Deoxyguanosine, EC 2.4.2.1
   Deoxyguanosine + Phosphate <-> 2 Deoxy D ribose 1 phosphate + Guanine  (cytosol)
   Genes: BG12581 or BG11330

50. thymidine phosphorylase, EC 2.4.2.4
   Phosphate + Thymidine <-> 2 Deoxy D ribose 1 phosphate + Thymine  (cytosol)
   Genes: BG10985

51. 5 Methylcytosine aminohydrolase, EC 3.5.4.1
   5 Methylcytosine + H + H2O <-> Ammonium + Thymine  (cytosol)
   Genes: BG10082

52. xanthine dehydrogenase, EC 1.1.1.204
   H2O + Hypoxanthine + NAD+ -> H + Nicotinamide adenine dinucleotide reduced + Xanthine  (cytosol)
   Genes: BG13990 or BG13988 or BG13992 or BG13989 or BG13991

53. xanthine dehydrogenase, EC 1.1.1.204
   H2O + NAD+ + Xanthine -> H + Nicotinamide adenine dinucleotide reduced + Urate  (cytosol)
   Genes: BG13991 or BG13988 or BG13990 or BG13992 or BG13989

54. uricase, EC 1.7.3.3
   2 H2O + O2 + Urate -> Allantoin + CO2 + Hydrogen peroxide  (cytosol)
   Genes: BG13986 or BG13987

55. allantoinase, EC 3.5.2.5
   Allantoin + H2O -> Allantoate + H  (cytosol)
   Genes: BG13982

56. Allantoate aminohydrolase reversible, EC 3.5.3.4
   Allantoate + H2O <-> Ureidoglycolate + Urea  (cytosol)

57. xanthine phosphoribosyltransferase, EC 2.4.2.22
   5 Phospho alpha D ribose 1 diphosphate + Xanthine -> Diphosphate + Xanthosine 5 phosphate  (cytosol)
   Genes: BG11079

58. 5 nucleotidase XMP, EC 3.1.3.5
   H2O + Xanthosine 5 phosphate -> Phosphate + Xanthosine  (cytosol)
   Genes: BG12930

59. purine nucleoside phosphorylase nebularine, EC 2.4.2.1
   H + Nebularine + Phosphate <-> Purine + alpha D Ribose 1 phosphate  (cytosol)
   Genes: BG11330 or BG12581

60. pyrimidine nucleoside phosphorylase cytosine, EC 2.4.2.2
   Cytosine + alpha D Ribose 1 phosphate <-> Cytidine + Phosphate  (cytosol)
   Genes: BG10985

61. 3 nucleotidase 3 cMP, EC 3.1.3.6
   3 CMP + H2O <-> Cytidine + Phosphate  (cytosol)
   Genes: BG12930

62. cytidine deaminase, EC 3.5.4.5
   Cytidine + H + H2O -> Ammonium + Uridine  (cytosol)
   Genes: BG10477

63. uridine kinase ATPUridine, EC 2.7.1.48
   ATP + Uridine -> ADP + H + UMP  (cytosol)
   Genes: BG12696

64. uridylate kinase UMP
   ATP + UMP -> ADP + UDP  (cytosol)
   Genes: BG11004 or BG12675

65. uridine kinase GTPUridine, EC 2.7.1.48
   GTP + Uridine -> GDP + H + UMP  (cytosol)
   Genes: BG12696

66. uridine kinase ITPUridine, EC 2.7.1.48
   ITP + Uridine -> H + IDP + UMP  (cytosol)
   Genes: BG12696

67. nucleoside diphophate kinase ATPIDP, EC 2.7.4.6
   ATP + IDP <-> ADP + ITP  (cytosol)
   Genes: BG10282

68. cytidine kinase ITP
   Cytidine + ITP -> CMP + H + IDP  (cytosol)
   Genes: BG12696

69. cytidine kinase ATP, EC 2.7.1.213, 2.7.1.48
   ATP + Cytidine -> ADP + CMP + H  (cytosol)
   Genes: BG12696

70. cytidine kinase GTP, EC 2.7.1.213, 2.7.1.48
   Cytidine + GTP -> CMP + GDP + H  (cytosol)
   Genes: BG12696

71. N Ribosylnicotinamideorthophosphate ribosyltransferase, EC 2.4.2.1
   Phosphate + N Ribosylnicotinamide <-> H + Nicotinamide + alpha D Ribose 1 phosphate  (cytosol)
   Genes: BG11330 or BG12581

72. 2 3 cyclic nucleotide 2 phosphodiesterase 2 3 cyclic UMP, EC 3.1.4.16
   2 3 Cyclic UMP + H2O <-> 3 UMP + H  (cytosol)
   Genes: BG12930

73. 2 3 cyclic nucleotide 2 phosphodiesterase 2 3 cyclic CMP, EC 3.1.4.16
   2 3 Cyclic CMP + H2O <-> 3 CMP + H  (cytosol)
   Genes: BG12930

74. 2 3 cyclic nucleotide 2 phosphodiesterase 2 3 cyclic GMP, EC 3.1.4.16
   2 3 Cyclic GMP + H2O <-> Guanosine 3 phosphate + H  (cytosol)
   Genes: BG12930

75. adenylate kinase, EC 2.7.4.3
   AMP + ATP <-> 2 ADP  (cytosol)
   Genes: BG10446

76. adenylate kinase Inorganic triphosphate, EC 2.7.4.3
   AMP + Inorganic triphosphate <-> ADP + Diphosphate  (cytosol)
   Genes: BG10446

77. adenosylhomocysteine nucleosidase, EC 3.2.2.9
   S Adenosyl L homocysteine + H2O -> Adenine + S Ribosyl L homocysteine  (cytosol)
   Genes: BG13800

78. aspartate carbamoyltransferase, EC 2.1.3.2
   L Aspartate + Carbamoyl phosphate -> N Carbamoyl L aspartate + H + Phosphate  (cytosol)
   Genes: BG10713

79. dihydroorotase, EC 3.5.2.3
   S Dihydroorotate + H2O <-> N Carbamoyl L aspartate + H  (cytosol)
   Genes: BG10714

80. cytidylate kinase CMP, EC 2.7.4.14
   ATP + CMP <-> ADP + CDP  (cytosol)
   Genes: BG11004

81. nucleoside diphosphate kinase ATPCDP, EC 2.7.4.6
   ATP + CDP <-> ADP + CTP  (cytosol)
   Genes: BG10282

82. ribonucleoside diphosphate reductase CDP, EC 1.17.4.1
   CDP + Reduced thioredoxin -> dCDP + H2O + Oxidized thioredoxin  (cytosol)
   Genes: BG11404 and BG11405 and BG11426

83. cytidylate kinase dCMP, EC 2.7.4.14
   ATP + dCMP <-> ADP + dCDP  (cytosol)
   Genes: BG11004

84. nucleoside diphosphate kinase ATPdCDP, EC 2.7.4.6
   ATP + dCDP <-> ADP + dCTP  (cytosol)
   Genes: BG10282

85. NAD kinase dCTP, EC 2.7.1.23
   dCTP + NAD+ -> dCDP + H + NADP+  (cytosol)
   Genes: BG13143

86. dCMP deaminase CMP, EC 3.5.4.12
   CMP + H + H2O -> Ammonium + UMP  (cytosol)
   Genes: BG10481

87. deoxyinosine kinase
   ATP + Deoxyinosine -> ADP + dIMP  (cytosol)
   Genes: BG10079

88. GTP diphosphokinase, EC 2.7.6.5
   ATP + GTP -> AMP + Guanosine 3 diphosphate 5 triphosphate + H  (cytosol)
   Genes: BG12665

89. NAD kinase, EC 2.7.1.23
   ATP + NAD+ -> ADP + H + NADP+  (cytosol)
   Genes: BG13143

90. NAD kinase GTP, EC 2.7.1.23
   GTP + NAD+ -> GDP + H + NADP+  (cytosol)
   Genes: BG13143

91. nucleoside diphosphate kinase ATPGDP, EC 2.7.4.6
   ATP + GDP <-> ADP + GTP  (cytosol)
   Genes: BG10282

92. nucleoside diphosphate kinase ATPUDP, EC 2.7.4.6
   ATP + UDP <-> ADP + UTP  (cytosol)
   Genes: BG10282

93. CTP synthase NH3, EC 6.3.4.2
   ATP + Ammonium + UTP -> ADP + CTP + 2 H + Phosphate  (cytosol)
   Genes: BG10410

94. CTP synthase glutamine, EC 6.3.4.2
   ATP + L Glutamine + H2O + UTP -> ADP + CTP + L Glutamate + 2 H + Phosphate  (cytosol)
   Genes: BG10410

95. 5 nucleotidase CMP, EC 3.1.3.5
   CMP + H2O -> Cytidine + Phosphate  (cytosol)
   Genes: BG12930

96. 5 nucleotidase AMP, EC 3.1.3.5
   AMP + H2O -> Adenosine + Phosphate  (cytosol)
   Genes: BG12930

97. orotidine 5 phosphate decarboxylase, EC 4.1.1.23
   H + Orotidine 5 phosphate -> CO2 + UMP  (cytosol)
   Genes: BG10719

98. ribonucleoside diphosphate reductase ADP, EC 1.17.4.1
   ADP + Reduced thioredoxin -> dADP + H2O + Oxidized thioredoxin  (cytosol)
   Genes: BG11404 and BG11405 and BG11426

99. ribonucleoside diphosphate reductase GDP, EC 1.17.4.1
   GDP + Reduced thioredoxin -> dGDP + H2O + Oxidized thioredoxin  (cytosol)
   Genes: BG11404 and BG11405 and BG11426

100. deoxyguanylate kinase dGMPATP, EC 2.7.4.12, 2.7.4.13, 2.7.4.8
   ATP + dGMP <-> ADP + dGDP  (cytosol)
   Genes: BG13386

101. nucleoside diphosphate kinase ATPdGDP, EC 2.7.4.6
   ATP + dGDP <-> ADP + dGTP  (cytosol)
   Genes: BG10282

102. NAD kinase dGTP, EC 2.7.1.23
   dGTP + NAD+ -> dGDP + H + NADP+  (cytosol)
   Genes: BG13143

103. ribonucleoside diphosphate reductase UDP, EC 1.17.4.1
   Reduced thioredoxin + UDP -> dUDP + H2O + Oxidized thioredoxin  (cytosol)
   Genes: BG11404 and BG11405 and BG11426

104. nucleoside diphosphate kinase ATPdUDP, EC 2.7.4.6
   ATP + dUDP <-> ADP + dUTP  (cytosol)
   Genes: BG10282

105. dUTP diphosphatase, EC 3.6.1.23
   dUTP + H2O -> dUMP + H + Diphosphate  (cytosol)
   Genes: BG13437 or BG13728

106. 5 nucleotidase dUMP, EC 3.1.3.5
   dUMP + H2O -> Deoxyuridine + Phosphate  (cytosol)
   Genes: BG12930

107. deoxyuridine kinase ATPDeoxyuridine, EC 2.7.1.145, 2.7.1.21
   ATP + Deoxyuridine -> ADP + dUMP + H  (cytosol)
   Genes: BG10419

108. thymidylate synthase, EC 2.1.1.45
   dUMP + 5 10 Methylenetetrahydrofolate -> 7 8 Dihydrofolate + dTMP  (cytosol)
   Genes: BG11190 or BG10794

109. dTMP kinase, EC 2.7.4.9
   ATP + dTMP <-> ADP + dTDP  (cytosol)
   Genes: BG10092

110. nucleoside diphosphate kinase ATPdTDP, EC 2.7.4.6
   ATP + dTDP <-> ADP + dTTP  (cytosol)
   Genes: BG10282

111. NAD kinase dTTP, EC 2.7.1.23
   dTTP + NAD+ -> dTDP + H + NADP+  (cytosol)
   Genes: BG13143

112. 5 nucleotidase dTMP, EC 3.1.3.5
   dTMP + H2O -> Phosphate + Thymidine  (cytosol)
   Genes: BG12930

113. thymidine kinase ATPthymidine, EC 2.7.1.21
   ATP + Thymidine -> ADP + dTMP + H  (cytosol)
   Genes: BG10419

114. uridylate kinase dUMP
   ATP + dUMP -> ADP + dUDP  (cytosol)
   Genes: BG11004 or BG12675

115. uridylate kinase dUMP, EC 2.7.4.4
   ATP + dUMP <-> ADP + dUDP  (cytosol)
   Genes: BG10092

116. deoxycytidine kinase, EC 2.7.1.74
   ATP + Deoxycytidine -> ADP + dCMP + H  (cytosol)
   Genes: BG10078

117. dCMP deaminase, EC 3.5.4.12
   dCMP + H + H2O -> dUMP + Ammonium  (cytosol)
   Genes: BG10481

118. 5 nucleotidase dCMP, EC 3.1.3.5
   dCMP + H2O -> Deoxycytidine + Phosphate  (cytosol)
   Genes: BG12930

119. deoxycytidine deaminase, EC 3.5.4.14
   Deoxycytidine + H + H2O -> Deoxyuridine + Ammonium  (cytosol)
   Genes: BG10477

120. deoxyadenosine kinase, EC 2.7.1.76
   ATP + Deoxyadenosine -> ADP + dAMP + H  (cytosol)
   Genes: BG10078

121. 5 nucleotidase dAMP, EC 3.1.3.5
   dAMP + H2O -> Deoxyadenosine + Phosphate  (cytosol)
   Genes: BG12930

122. deoxyguanosine kinase, EC 2.7.1.113
   ATP + Deoxyguanosine -> ADP + dGMP + H  (cytosol)
   Genes: BG10079

123. 5 nucleotidase dGMP, EC 3.1.3.5
   dGMP + H2O -> Deoxyguanosine + Phosphate  (cytosol)
   Genes: BG12930

Genes: BG12930, BG10078, BG11044, BG10446, BG12568, BG10702, BG10002, BG13800, BG10710, BG10700, BG10701, BG13982, BG10713, BG10410, BG10477, BG12696, BG11004, BG10481, BG13386, BG10079, BG10717, BG10718, BG10714, BG10983, BG10092, BG10419, BG10985, BG13437, BG13728, BG10709, BG10924, BG10707, BG12392, BG10647, BG12665, BG13240, BG10131, BG10073, BG10082, BG13143, BG10282, BG10719, BG10720, BG11331, BG10711, BG10708, BG10703, BG10705, BG10706, BG10704, BG10114, BG11330, BG12581, BG11404, BG11405, BG11426, BG11190, BG10794, BG10945, BG13986, BG13987, BG12675, BG13990, BG13988, BG13992, BG13989, BG13991, BG11079